KBase model GCF_000226565.1: genome-scale metabolic model of Brumicola nitratireducens FR1064

The model has 1126 reactions, 1013 metabolites and 739 genes. Metabolites by compartment: cytosol 947, extracellular space 66.
The model file names no subsystems; reactions are grouped by the subsystem or pathway that their identifiers have in BiGG, VMH, KEGG or MetaCyc, so a group may be only a fragment of its pathway.

Subsystems (reactions, genes):
- Reactions with no subsystem: 203, 200
- Glycerophospholipid metabolism: 105, 21
- Exchange and demand reactions: 69, 0
- Transport: 53, 32
- Purine metabolism: 50, 35
- Pyrimidine metabolism: 40, 32
- Arginine and proline metabolism: 25, 22
- Valine, leucine and isoleucine degradation: 23, 28
- Porphyrin and chlorophyll metabolism: 22, 12
- Glycolysis / Gluconeogenesis: 21, 30
- Glycine, serine and threonine metabolism: 21, 28
- Fatty acid biosynthesis: 21, 26
- Fatty acid elongation: 18, 15
- Phenylalanine, tyrosine and tryptophan biosynthesis: 18, 17
- Lipopolysaccharide biosynthesis: 18, 12
- Cysteine and methionine metabolism: 16, 16
- Folate biosynthesis: 15, 15
- Ubiquinone and other terpenoid-quinone biosynthesis: 15, 10
- Alanine, aspartate and glutamate metabolism: 14, 18
- Pentose phosphate pathway: 14, 13
- Terpenoid backbone biosynthesis: 13, 9
- Citrate cycle (TCA cycle): 12, 13
- Pantothenate and CoA biosynthesis: 12, 12
- Nicotinate and nicotinamide metabolism: 12, 11
- Histidine metabolism: 11, 10
- Amino sugar and nucleotide sugar metabolism: 11, 13
- Pyruvate metabolism: 11, 15
- Lysine biosynthesis: 10, 8
- Glyoxylate and dicarboxylate metabolism: 10, 12
- Lipopolysaccharide Biosynthesis / Recycling: 10, 0
- Oxidative Phosphorylation: 9, 16
- Vitamin B6 metabolism: 9, 8
- Riboflavin metabolism: 9, 6
- Propanoate metabolism: 9, 10
- Valine, leucine and isoleucine biosynthesis: 9, 12
- Glutathione metabolism: 8, 17
- Starch and sucrose metabolism: 8, 8
- Peptidoglycan biosynthesis: 7, 4
- One carbon pool by folate: 7, 5
- Transport, Inner Membrane: 7, 7
- Fatty Acid Degradation: 7, 21
- Streptomycin biosynthesis: 6, 10
- Inorganic Ion Transport and Metabolism: 6, 7
- Cofactor and Prosthetic Group Biosynthesis: 5, 4
- beta-Alanine metabolism: 5, 12
- Phenylalanine metabolism: 5, 9
- Sulfur metabolism: 4, 4
- Thiamine metabolism: 4, 2
- Carotenoid biosynthesis: 3, 1
- Methane metabolism: 3, 3
- Alternate Carbon Metabolism: 3, 4
- Transport, extracellular: 3, 2
- Tryptophan metabolism: 3, 2
- Transport, Vacuolar: 3, 3
- D-Alanine metabolism: 3, 2
- Lysine degradation: 3, 5
- Naphthalene degradation: 3, 1
- Biotin metabolism: 3, 3
- Synthesis and degradation of ketone bodies: 3, 5
- Glycerolipid metabolism: 3, 7
- Cysteine Metabolism: 2, 3
- glycerol-3-phosphate to cytochrome bo oxidase electron transfer: 2, 1
- Inositol phosphate metabolism: 2, 1
- Carbon fixation in photosynthetic organisms: 2, 2
- Galactose metabolism: 2, 3
- superpathway of chorismate metabolism: 2, 1
- Citric Acid Cycle: 2, 4
- Lipid A-core biosynthesis (E. coli K-12): 2, 1
- D-Glutamine and D-glutamate metabolism: 2, 2
- Fructose and mannose metabolism: 2, 2
- adenosylcobalamin biosynthesis II (aerobic): 2, 1
- aerobic respiration I (cytochrome c): 2, 6
- long-chain fatty acid activation: 2, 9
- Biosynthesis of siderophore group nonribosomal peptides: 1, 1
- superpathway of (Kdo)2-lipid A biosynthesis: 1, 1
- (aminomethyl)phosphonate degradation: 1, 1
- Taurine and hypotaurine metabolism: 1, 1
- Polycyclic aromatic hydrocarbon degradation: 1, 1
- Purine and Pyrimidine Biosynthesis: 1, 1
- Cyanoamino acid metabolism: 1, 3
- Teichoic acid biosynthesis: 1, 1
- superpathway of phospholipid biosynthesis I (bacteria): 1, 3
- Peptidoglycan Metabolism: 1, 1
- Pentose and glucuronate interconversions: 1, 1
- Transport, periplasmatic: 1, 1
- superoxide radicals degradation: 1, 1
- Nitrogen metabolism: 1, 2
- Dioxin degradation: 1, 1
- Oxidoreduction of electron transfer metabolites: 1, 3
- rubber biosynthesis: 1, 1
- Lipids: 1, 3
- heterolactic fermentation: 1, 1
- ATP biosynthesis: 1, 9
- Butanoate metabolism: 1, 9
- Tyrosine metabolism: 1, 1
- superpathway of methylglyoxal degradation: 1, 2
- ophiobolin F biosynthesis: 1, 1
- Quinone Biosynthesis: 1, 1
- Selenocompound metabolism: 1, 2
- pyruvate fermentation to hexanol (engineered): 1, 3
- Methionine and cysteine metabolism: 1, 1
- L-valine degradation I: 1, 1
- Valine, leucine, and isoleucine metabolism: 1, 6
- Carbon fixation pathways in prokaryotes: 1, 4
- superpathway of cytosolic glycolysis (plants), pyruvate dehydrogenase and TCA cycle: 1, 2
- Channel-type facilitator: 1, 2
- Nucleotide Metabolism: 1, 1
- Aminobenzoate degradation: 1, 4
- superpathway of histidine, purine, and pyrimidine biosynthesis: 1, 1
- Transport, Outer Membrane Porin: 1, 7
- Respiration: 1, 1
- sedoheptulose bisphosphate bypass: 1, 1
- superpathway of purine nucleotides de novo biosynthesis II: 1, 1
- Benzoate degradation: 1, 2
- pentose phosphate pathway (oxidative branch) I: 1, 1
- beta-alanine biosynthesis II: 1, 1
- Fatty acid activation: 1, 9
- Fatty acid synthesis: 1, 0
- L-lysine biosynthesis I: 1, 0
- Toluene degradation: 1, 0

Biomass reaction GramNegativeBiomass auto biomass: 35.5403 H2O + 40.1102 ATP + 0.00309647 NAD + 0.00309647 NADP + 0.00309647 CoA + 0.00309647 FAD + 0.00309647 Pyridoxal phosphate + 0.00309647 S-Adenosyl-L-methionine + 0.219088 L-Glutamate + 0.00309647 Heme + 0.00309647 Mn2+ + 0.50987 Glycine + 0.00309647 Zn2+ + 0.427934 L-Alanine + 0.135407 GTP + 0.285438 L-Lysine + 0.200831 L-Aspartate + 0.00309647 GSH + 0.00309647 Sulfate + 0.246697 L-Arginine + 0.0841036 CTP + 0.219088 L-Glutamine + 0.179456 L-Serine + 0.00309647 TPP + 0.00309647 Cu2+ + 0.127801 L-Methionine + 0.0908319 UTP + 0.00309647 Ca2+ + 0.0472019 L-Tryptophan + 0.154519 L-Phenylalanine + 0.120677 L-Tyrosine + 0.0761465 L-Cysteine + 0.00309647 Tetrahydrofolate + 0.00309647 Cl- + 0.375389 L-Leucine + 0.0184893 dATP + 0.00309647 Putrescine + 0.0792636 L-Histidine + 0.184355 L-Proline + 0.200831 L-Asparagine + 0.00309647 Co2+ + 0.352233 L-Valine + 0.211073 L-Threonine + 0.00309647 Calomide + 0.00309647 10-Formyltetrahydrofolate + 0.00309647 K+ + 0.00309647 Riboflavin + 0.0135546 dGTP + 0.00309647 Mg + 0.00309647 Spermidine + 0.241799 L-Isoleucine + 0.00309647 5-Methyltetrahydrofolate + 0.0135546 dCTP + 0.0184893 TTP + 0.00309647 Siroheme + 0.0250106 Bactoprenyl diphosphate + 0.00309647 Fe2+ + 0.00309647 fe3 + 0.00309647 ACP + 0.00309647 2-Demethylmenaquinone 8 + 0.0250106 core oligosaccharide lipid A + 0.00309647 Menaquinone 8 + 0.010648 phosphatidylethanolamine dioctadecanoyl + 0.010648 Phosphatidylglycerol dioctadecanoyl + 0.00309647 Ubiquinone-8 + 0.0250106 Peptidoglycan polymer (n subunits) + 0.010648 Diisoheptadecanoylphosphatidylethanolamine + 0.010648 Dianteisoheptadecanoylphosphatidylethanolamine + 0.010648 Diisoheptadecanoylphosphatidylglycerol + 0.010648 Dianteisoheptadecanoylphosphatidylglycerol + 0.010648 Stearoylcardiolipin (B. subtilis) + 0.010648 Isoheptadecanoylcardiolipin (B. subtilis) + 0.010648 Anteisoheptadecanoylcardiolipin (B. subtilis) + Protein biosynthesis + DNA replication + RNA transcription => 40 ADP + 39.9969 Phosphate + 0.484606 PPi + 40 H+ + 0.00309647 Dimethylbenzimidazole + 0.00309647 Cobinamide + Biomass + 0.00309647 apo-ACP + 0.0250106 Peptidoglycan polymer (n-1 subunits)